Arginine and proline metabolism in Escherichia coli KTE8
Subsystem of AGORA2 Escherichia coli KTE8, a genome-scale metabolic model of Escherichia coli KTE8, version 2.01. It holds 45 reactions and 72 genes.

reaction | equation | compartment | EC | gene rule | PMID
1P4H2CBXLAH: 1-Pyrroline-4-hydroxy-2-carboxylate aminohydrolase (decyclizing) | 1-Pyrroline-4-hydroxy-2-carboxylate + H2O + H+ <-> 2,5-Dioxopentanoate + Ammonium | cytosol | 3.5.4.22 | WCI_RS20990 | -
5DOAN: 5-deoxyadenosine nuclosidase | 5-Deoxyadenosine + H2O -> 5-deoxyribose + Adenine | cytosol | - | - | -
ACONMT: Trans-aconitate methyltransferase | trans-Aconitate + S-Adenosyl-L-methionine -> E-3-carboxy-2-pentenedioate 6-methyl ester + S-Adenosyl-L-homocysteine | cytosol | 2.1.1.144 | WP_001286538.1 or WCI_RS15455 | -
MBPAOMT: S-Adenosyl-L-methionine:[myelin-basic-protein]-arginine N-omega methyltransferase | S-Adenosyl-L-methionine + [Myeline basic protein] L-arginine <-> S-Adenosyl-L-homocysteine + H+ + [Myeline basic protein] N(omega)-methyl-L-arginine | cytosol | - | WP_000096032.1 | -
ACOTA: acetylornithine transaminase | N(2)-acetyl-L-ornithine + 2-Oxoglutarate <-> 2-acetamido-5-oxopentanoate + L-glutamate | cytosol | 2.6.1.11 | 1169328.3.4399_7.peg | -
GLU5K: glutamate 5-kinase | ATP + L-glutamate -> ADP + L-Glutamate 5-phosphate | cytosol | 2.7.2.11 | 1169328.3.314.peg | -
G5SDr: Glutamate-5-semialdehyde dehydrogenase, reversible | L-Glutamate 5-phosphate + H+ + NADPH <-> L-Glutamate 5-semialdehyde + NADP+ + phosphate | cytosol | 1.2.1.41 | 1169328.3.315.peg | -
ORNTAC: ornithine transacetylase | N(2)-acetyl-L-ornithine + L-glutamate <-> N-acetyl-L-glutamate(2-) + Ornithine | cytosol | 2.3.1.35 | 1169328.3.4398_17.peg | -
ACGK: acetylglutamate kinase | N-acetyl-L-glutamate(2-) + ATP -> N-acetyl-L-gamma-glutamyl phosphate(3-) + ADP | cytosol | 2.7.2.8 | (WP_001339391.1 or WCI_RS02765) or (WP_001339391.1 or WCI_RS02765) | -
ARGAMDTR: L-Arginine:glycine amidinotransferase | 4-Aminobutanoate + L-arginine <-> 4-Guanidinobutanoate + Ornithine | cytosol | - | WCI_RS02825 or WCI_RS19220 or WCI_RS10780 or WCI_RS23175 | -
4GBTAH: 4-Guanidinobutanoate amidinohydrolase | 4-Guanidinobutanoate + H2O <-> 4-Aminobutanoate + Urea | cytosol | - | WCI_RS21275 or WP_001298549.1 | -
ADMDC: Adenosylmethionine Decarboxylase | S-Adenosyl-L-methionine + H+ -> S-Adenosylmethioninamine + CO2 | cytosol | 4.1.1.50 | WCI_RS22625 | -
ALPHNH: allophanate hydrolase | Allophanate + H2O + 3 H+ -> 2 CO2 + 2 Ammonium | cytosol | 3.5.1.54 | WCI_RS19740 and WCI_RS19745 | -
AMID: amidase | 4-Guanidinobutanamide + H2O -> 4-Guanidinobutanoate + Ammonium | cytosol | 3.5.1.4 | WCI_RS22020 | -
AMID2: amidase | H2O + 2-Phenylacetamide -> Ammonium + phenylacetate | cytosol | 3.5.1.4 | WCI_RS22020 | -
AMID4: amidase | Acetamide + H2O -> Acetate + Ammonium | cytosol | 3.5.1.4 | WCI_RS22020 | -
AMID5: amidase | Acrylamide + H2O -> acrylate + Ammonium | cytosol | 3.5.1.4 | WCI_RS22020 | -
ARGDA: Arginine deiminase | L-arginine + H2O -> L-citrulline + Ammonium | cytosol | 3.5.3.6 | (WP_001577363.1 or WCI_RS01190) or (WP_001577363.1 or WCI_RS01190) | -
ARGDC: arginine decarboxylase | L-arginine + H+ -> agmatinium(2+) + CO2 | cytosol | 4.1.1.19 | WCI_RS01850 or WCI_RS08560 or (WP_000978670.1 or WP_001295380.1) | -
AGMT: agmatinase | agmatinium(2+) + H2O -> Putrescine + Urea | cytosol | 3.5.3.11 | WP_000105562.1 or WCI_RS08570 | -
PSCNABT: Spermidine:putrescine 4-aminobutyltransferase | Putrescine + Spermidine <-> trimethylenediaminium + Homospermidine | cytosol | - | WCI_RS02880 or WP_000197204.1 | -
PTRCABT: Putrescine:putrescine 4-aminobutyltransferase (ammonia-forming) | 2 Putrescine <-> Homospermidine + Ammonium | cytosol | - | WP_000197204.1 or WCI_RS02880 | -
PTRCTA: Putrescine Transaminase | 2-Oxoglutarate + Putrescine -> 4-Aminobutanal + L-glutamate | cytosol | 2.6.1.29 | WCI_RS07260 or WP_001309772.1 | -
ARGR: Arginine racemase | L-arginine <-> D-arginine | cytosol | - | WCI_RS11265 or WCI_RS03325 | -
AST: Arginine succinyltransferase | L-arginine + Succinyl-CoA -> CoA + H+ + N2-Succinyl-L-arginine | cytosol | 2.3.1.109 | WCI_RS14525 or WP_000989445.1 | -
SADH: Succinylarginine dihydrolase | 2 H2O + 2 H+ + N2-Succinyl-L-arginine -> CO2 + 2 Ammonium + N2-Succinyl-L-ornithine | cytosol | 2.6.1.69 | (WP_000994954.1 or WCI_RS14535) or (WCI_RS01190 or WP_001577363.1) | -
SOTA: Succinylornithine transaminase | 2-Oxoglutarate + N2-Succinyl-L-ornithine -> L-glutamate + N2-Succinyl-L-glutamate 5-semialdehyde | cytosol | 2.6.1.81 | WCI_RS14520 | -
SGSAD: Succinylglutamic semialdehyde dehydrogenase | H2O + NAD+ + N2-Succinyl-L-glutamate 5-semialdehyde -> 2 H+ + NADH + N2-Succinyl-L-glutamate | cytosol | 1.2.1.71 | WCI_RS14530 | -
SGDS: Succinylglutamate desuccinylase | H2O + N2-Succinyl-L-glutamate -> L-glutamate + Succinate | cytosol | 3.5.1.96 | (WCI_RS14540 or WP_000368498.1) or (WCI_RS14540 or WP_000368498.1) | -
CBMKr: Carbamate kinase | ATP + CO2 + Ammonium <-> ADP + Carbamoyl phosphate + 2 H+ | cytosol | 2.7.2.2 | WCI_RS03455 or WP_000037976.1 or WP_000240544.1 or WCI_RS20475 or WP_000855405.1 or WCI_RS21330 or WCI_RS01195 or WP_000428628.1 or WP_000661659.1 | -
ACOCT: N-acetylornithine carbamoyltransferase | N(2)-acetyl-L-ornithine + Carbamoyl phosphate -> N-Acetyl-L-citrulline + phosphate | cytosol | 2.1.3.9 | WP_000098601.1 or WP_001088080.1 or WCI_RS08580 or WCI_RS03480 or WCI_RS10775 or WP_000087338.1 | -
CRTNIH: Creatinine iminohydrolase | creatinine + H2O + H+ <-> N-Methylhydantoin + Ammonium | cytosol | - | WP_001176294.1 or WCI_RS16290 | -
EHGLAT: L-Erythro-4-Hydroxyglutamate:2-Oxoglutarate Aminotransferase | 2-Oxoglutarate + erythro-4-hydroxy-L-glutamate(1-) -> 4-hydroxy-2-oxoglutarate(2-) + L-glutamate | cytosol | 2.6.1.1 | WP_000462681.1 or WCI_RS18725 | -
DDPGA: 2-dehydro-3-deoxy-phosphogluconate aldolase | 4-hydroxy-2-oxoglutarate(2-) <-> glyoxylate + Pyruvate | cytosol | 4.1.2.14 | (WCI_RS14040 and WCI_RS14040) or WCI_RS14040 | -
GGGABADr: gamma-glutamyl-gamma aminobutyric acid dehydrogenase | gamma-glutamyl-gamma-butyraldehyde + H2O + NADP+ <-> gamma-glutamyl-gamma aminobutyric acid + 2 H+ + NADPH | cytosol | 1.2.1.- | WCI_RS05490 or WP_001289157.1 or WP_000799949.1 | -
GGGABARr: Gamma-glutamyl-gamma aminobutyric acid dehydrogenase, NAD | gamma-glutamyl-gamma-butyraldehyde + H2O + NAD+ <-> gamma-glutamyl-gamma aminobutyric acid + 2 H+ + NADH | cytosol | 1.2.1.- | WP_000799949.1 or WP_001289157.1 or WCI_RS05490 | -
MTAN: methylthioadenosine nucleosidase | 5-Methylthioadenosine + H2O -> 5-Methylthio-D-ribose + Adenine | cytosol | 3.2.2.16 | WCI_RS22425 and WCI_RS22425 | -
P5CRyr: L-ProlineNADP+ 5-oxidoreductase | NADP+ + L-proline <-> 1-Pyrroline-5-carboxylate + 2 H+ + NADPH | cytosol | 1.5.1.2 | WP_001298540.1 or WCI_RS21120 | -
PRO1x: L-ProlineNAD+ 5-Oxidoreductase | NAD+ + L-proline -> 1-Pyrroline-5-carboxylate + 2 H+ + NADH | cytosol | 1.5.1.2, 1.5.99.8 | WCI_RS21120 or WP_001298540.1 | -
PROD2: Proline Dehydrogenase | FAD + L-proline -> 1-Pyrroline-5-carboxylate + FADH2 + H+ | cytosol | 1.5.-.-, 1.5.99.8 | WCI_RS18380 | -
PROD3: Proline dehydrogenase (trans-4-Hydroxy-L-proline) | trans-4-hydroxy-L-proline + FAD <-> L-1-Pyrroline-3-hydroxy-5-carboxylate + FADH2 + H+ | cytosol | 1.5.99.8 | WCI_RS18380 | -
GSPMDA: Glutathionylspermidine amidase | Glutathionylspermidine + H2O -> Reduced glutathione + Spermidine | cytosol | 3.5.1.78 | WCI_RS07750 | -
GSPMDS: Glutathionylspermidine synthetase | ATP + Reduced glutathione + Spermidine -> ADP + Glutathionylspermidine + H+ + phosphate | cytosol | 6.3.1.8 | WCI_RS07750 | -
SPMDAT1: Spermidine acetyltransferase | Acetyl-CoA + Spermidine -> N(1)-acetylspermidinium(2+) + CoA + H+ | cytosol | 2.3.1.57 | WP_001138584.1 or WCI_RS15305 | -
SPMDAT2: Spermidine acetyltransferase (N8) | Acetyl-CoA + Spermidine -> CoA + H+ + N(8)-acetylspermidinium(2+) | cytosol | 2.3.1.57, 2.6.1.29 | WCI_RS15305 or WP_001138584.1 | -

Genes: WCI_RS20990, WCI_RS21275, WP_001298549.1, WP_001339391.1, WCI_RS02765, WP_000098601.1, WP_001088080.1, WCI_RS08580, WCI_RS03480, WCI_RS10775, WP_000087338.1, WP_001286538.1, WCI_RS15455, 1169328.3.4399_7.peg, WCI_RS22625, WP_000105562.1, WCI_RS08570, WCI_RS19740, WCI_RS19745, WCI_RS22020, WCI_RS02825, WCI_RS19220, WCI_RS10780, WCI_RS23175, WP_001577363.1, WCI_RS01190, WCI_RS01850, WCI_RS08560, WP_000978670.1, WP_001295380.1, WCI_RS11265, WCI_RS03325, WCI_RS14525, WP_000989445.1, WCI_RS03455, WP_000037976.1, WP_000240544.1, WCI_RS20475, WP_000855405.1, WCI_RS21330, WCI_RS01195, WP_000428628.1, WP_000661659.1, WP_001176294.1, WCI_RS16290, WCI_RS14040, WP_000462681.1, WCI_RS18725, 1169328.3.315.peg, WCI_RS05490, WP_001289157.1, WP_000799949.1, 1169328.3.314.peg, WCI_RS07750, WP_000096032.1, WCI_RS22425, 1169328.3.4398_17.peg, WP_001298540.1, WCI_RS21120, WCI_RS18380, WCI_RS02880, WP_000197204.1, WCI_RS07260, WP_001309772.1, WP_000994954.1, WCI_RS14535, WCI_RS14540, WP_000368498.1, WCI_RS14530, WCI_RS14520, WP_001138584.1, WCI_RS15305